Histidine metabolism in Cutibacterium avidum 44067
Subsystem of EMBL GEMs Cutibacterium avidum 44067, a genome-scale metabolic model of Cutibacterium avidum 44067. It holds 16 reactions and 16 genes.
The model file names no subsystems; reactions are grouped by the subsystem or pathway that their identifiers have in BiGG, VMH, KEGG or MetaCyc, so a group may be only a fragment of its pathway.

- Allantoate + H2O <=> (-)-Ureidoglycolate + Urea in the cytosol. Allantoate amidinohydrolase  reversible (EC 3.5.3.4), encoded by PALO_RS00060 [WP_015581943_1].
- ATP + Alpha-D-Ribose 5-phosphate <=> AMP + H+ + 5-Phospho-alpha-D-ribose 1-diphosphate in the cytosol. Phosphoribosylpyrophosphate synthetase (EC 2.7.6.1), encoded by PALO_RS08165 [WP_015583163_1].
- ATP + 5-Phospho-alpha-D-ribose 1-diphosphate => Diphosphate + 1-(5-Phosphoribosyl)-ATP in the cytosol. ATP phosphoribosyltransferase (EC 2.4.2.17), encoded by hisG [WP_015582518_1].
- H2O + 1-(5-Phosphoribosyl)-ATP => H+ + Diphosphate + 1-(5-Phosphoribosyl)-AMP in the cytosol. Phosphoribosyl-ATP pyrophosphatase (EC 3.6.1.31), encoded by PALO_RS04020 [WP_004808531_1].
- H2O + 1-(5-Phosphoribosyl)-AMP => 1-(5-Phosphoribosyl)-5-[(5-phosphoribosylamino)methylideneamino]imidazole-4-carboxamide in the cytosol. Phosphoribosyl-AMP cyclohydrolase (EC 3.5.4.19), encoded by WP_015582724.1.
- 1-(5-Phosphoribosyl)-5-[(5-phosphoribosylamino)methylideneamino]imidazole-4-carboxamide <=> 5-[(5-phospho-1-deoxyribulos-1-ylamino)methylideneamino]-1-(5-phosphoribosyl)imidazole-4-carboxamide in the cytosol. 1-(5-phosphoribosyl)-5-[(5-phosphoribosylamino)methylideneamino)imidazole-4-carboxamide isomerase (EC 5.3.1.16), encoded by priA [WP_015582704_1].
- L-Glutamine + 5-[(5-phospho-1-deoxyribulos-1-ylamino)methylideneamino]-1-(5-phosphoribosyl)imidazole-4-carboxamide => 5-Amino-1-(5-Phospho-D-ribosyl)imidazole-4-carboxamide + D-erythro-1-(Imidazol-4-yl)glycerol 3-phosphate + L-Glutamate + H+ in the cytosol. Imidazole-glycerol-3-phosphate synthase (EC 4.1.3.-), encoded by hisF [WP_015582546_1].
- D-erythro-1-(Imidazol-4-yl)glycerol 3-phosphate => H2O + 3-(Imidazol-4-yl)-2-oxopropyl phosphate in the cytosol. Imidazoleglycerol-phosphate dehydratase (EC 4.2.1.19), encoded by hisB [WP_004811345_1].
- L-Glutamate + 3-(Imidazol-4-yl)-2-oxopropyl phosphate => 2-Oxoglutarate + L-Histidinol phosphate in the cytosol. Histidinol-phosphate transaminase (EC 2.6.1.9), encoded by hisC [WP_015583528_1] or PALO_RS05240 [WP_041710254_1].
- H2O + L-Histidinol phosphate => L-Histidinol + Phosphate in the cytosol. Histidinol-phosphatase (EC 3.1.3.15), encoded by PALO_RS04630 [WP_004811130_1].
- H2O + L-Histidinol + 2 Nicotinamide adenine dinucleotide => 3 H+ + L-Histidine + 2 Nicotinamide adenine dinucleotide - reduced in the cytosol. Histidinol dehydrogenase (EC 1.1.1.23), encoded by hisD [WP_015582707_1].
- L-Histidine => Ammonium + Urocanate in the cytosol. Histidase r (EC 4.3.1.3), encoded by hutH [WP_004809663_1].
- H2O + Urocanate => 4-Imidazolone-5-propanoate in the cytosol. Urocanase (EC 4.2.1.49), encoded by PALO_RS00065 [WP_023033215_1].
- H2O + 4-Imidazolone-5-propanoate => H+ + N-Formimidoyl-L-glutamate in the cytosol. Imidazolonepropionase (EC 3.5.2.7), encoded by hutI [WP_015581941_1].
- 2 H+ + H2O + N-Formimidoyl-L-glutamate => Ammonia + N-Formyl-L-glutamate in the cytosol. FORGLUIH (EC 3.5.3.13), encoded by PALO_RS00055 [WP_015581942_1].
- H2O + N-Formyl-L-glutamate => Formate + L-Glutamate + 2 H+ in the cytosol. N-Formyl-L-glutamate amidohydrolase (EC 3.5.1.68), no gene assigned.

Genes: PALO_RS00060, hisG, PALO_RS00055, hutH, hisD, PALO_RS04630, hisC, PALO_RS05240, hisF, hisB, hutI, WP_015582724.1, PALO_RS04020, priA, PALO_RS08165, PALO_RS00065